Rhodobacter sphaeroides ATCC 17029 (jmcamza/biotech-strains-gems): genome-scale metabolic model of Cereibacter sphaeroides ATCC 17029
File Rhodobacter sphaeroides ATCC 17029.xml in the GitHub repository jmcamza/biotech-strains-gems.

The model has 1735 reactions, 1249 metabolites and 907 genes. Metabolites by compartment: cytosol 893, periplasm 200, extracellular space 156.
The model file names no subsystems; reactions are grouped by the subsystem or pathway that their identifiers have in BiGG, VMH, KEGG or MetaCyc, so a group may be only a fragment of its pathway.

Subsystems (reactions, genes):
- Exchange and demand reactions: 156, 0
- Cofactor and Prosthetic Group Biosynthesis: 131, 108
- Transport, Inner Membrane: 123, 88
- Glycerophospholipid metabolism: 120, 16
- Cell Envelope Biosynthesis: 116, 46
- Alternate Carbon Metabolism: 114, 107
- Nucleotide Salvage Pathway: 87, 56
- Transport, Outer Membrane Porin: 73, 4
- Transport: 67, 78
- Membrane Lipid Metabolism: 57, 32
- Arginine and proline metabolism: 44, 32
- Inorganic Ion Transport and Metabolism: 36, 36
- Murein Recycling: 29, 22
- Oxidative Phosphorylation: 27, 25
- Glycolysis / Gluconeogenesis: 23, 30
- Reactions with no subsystem: 22, 16
- Tyrosine, Tryptophan, and Phenylalanine Metabolism: 21, 27
- Purine and Pyrimidine Biosynthesis: 20, 19
- Transport, extracellular: 19, 13
- Transport, Outer Membrane: 17, 3
- Histidine metabolism: 17, 19
- Lysine metabolism: 16, 9
- Valine, leucine, and isoleucine metabolism: 16, 19
- Lipopolysaccharide Biosynthesis / Recycling: 16, 13
- Methionine Metabolism: 15, 14
- Aromatic Compound degradation: 14, 4
- PHAs Metabolism: 14, 1
- Pyruvate metabolism: 13, 15
- Folate Metabolism: 13, 10
- Cysteine Metabolism: 12, 18
- Threonine and Lysine Metabolism: 12, 14
- Pentose phosphate pathway: 12, 11
- Murein Biosynthesis: 11, 9
- Amino acids and related molecules: 9, 8
- Citric Acid Cycle: 9, 9
- Carbohydrates and related molecules: 9, 6
- Nitrogen metabolism: 9, 14
- Glycine and Serine Metabolism: 9, 10
- Aromatic Compounds Degradation, B Ketoadipate pathway: 8, 3
- 4 hydroxyphenylacetate catabolism: 7, 5
- Amino Acid Metabolism: 7, 6
- Central Metabolism: 7, 13
- Nucleotides and nucleic acids: 6, 5
- Vitamins and Cofactor Biosynthesis: 6, 4
- Alanine and Aspartate Metabolism: 6, 12
- Lipids: 5, 2
- Butanoate metabolism: 5, 3
- Anaplerotic Reactions: 5, 7
- NAD Metabolism: 5, 4
- Methylglyoxal Metabolism: 4, 6
- Energy Metabolism: 4, 4
- Glyoxylate and dicarboxylate metabolism: 4, 5
- Glycine, serine, alanine, and threonine metabolism: 4, 5
- Glycolysis: 3, 4
- Aromatic Acid Breakdown: 3, 4
- Tyrosine metabolism: 3, 1
- Fatty Acid Degradation: 3, 4
- Nucleotide Metabolism: 3, 4
- TCA cycle: 3, 5
- Glycerolipid metabolism: 3, 3
- Purine metabolism: 3, 2
- Sulfur metabolism: 3, 3
- Other Amino Acid Metabolism: 3, 6
- Folate biosynthesis: 3, 2
- Pyrimidine catabolism: 3, 3
- Polyprenyl Metabolism: 3, 2
- Valine, leucine and isoleucine degradation: 3, 3
- Fatty acid activation: 3, 3
- Fatty Acid Metabolism: 3, 0
- Fructose and mannose metabolism: 3, 3
- Galactose metabolism: 3, 0
- Glutamate metabolism: 3, 6
- Glyoxylate Metabolism: 3, 3
- Pentose and glucuronate interconversions: 3, 2
- Propanoate metabolism: 2, 2
- Nucleotides: 2, 2
- 1 2 Propanediol Catabolism: 2, 2
- Redox Metabolism: 2, 1
- Tryptophan metabolism: 2, 4
- ATP-driven transport: 2, 4
- Glycine, serine and threonine metabolism: 2, 3
- Alternate Carbon and Nitrogen source, Amines and Polyamines Metabolism: 2, 2
- Aromatic Compounds Degradation, Toluene Pathway: 2, 2
- Glycerolipid Synthesis: 2, 1
- Riboflavin metabolism: 2, 3
- Calvin cycle/Pentose phosphate pathway: 2, 1
- Glutathione metabolism: 2, 3
- Membrane bioenergetics: 2, 2
- Biomass and maintenance functions: 2, 2
- Gluconeogenesis: 2, 1
- Respiration: 2, 2
- Benzoate degradation: 1, 2
- Purine metabolism (De novo): 1, 2
- Stickland Reaction: 1, 1
- Methane metabolism: 1, 6
- Mannan Metabolism: 1, 0
- One carbon pool by folate: 1, 1
- Membrane Metabolism: 1, 0
- Putative Transporters: 1, 0
- Terpenoid backbone biosynthesis: 1, 1
- Channel-type facilitator: 1, 5
- Starch and sucrose metabolism: 1, 1
- Photosynthesis: 1, 1
- Inositol phosphate metabolism: 1, 0
- Inositol Metabolism: 1, 1
- Other: 1, 0
- ORN transport: 1, 4
- Vitamin B6 metabolism: 1, 1
- Carbon fixation: 1, 2
- Secondary transporters: 1, 0
- Alanine, aspartate and glutamate metabolism: 1, 1
- Oxidoreduction of electron transfer metabolites: 1, 1
- SUCC transport: 1, 1
- SUC transport: 1, 0
- Cofactor and Prosthetic Group Metabolism: 1, 3
- Thiamine metabolism: 1, 0
- UREA CYCLE: 1, 7
- Transport, ABC system: 1, 5

Biomass reaction Biomass reaction: 0.000223 10-Formyltetrahydrofolate [cytosol] + 0.513689 L-Alanine [cytosol] + 0.000223 S-Adenosyl-L-methionine [cytosol] + 0.295792 L-Arginine [cytosol] + 0.241055 L-Asparagine [cytosol] + 0.241055 L-Aspartate [cytosol] + 54.1248 ATP [cytosol] + 0.005205 Calcium [cytosol] + 0.005205 Chloride [cytosol] + 0.000576 Coenzyme A [cytosol] + 0.0001 Co2+ [cytosol] + 0.133508 CTP [cytosol] + 0.000709 Cu2+ [cytosol] + 0.09158 L-Cysteine [cytosol] + 0.026166 DATP [cytosol] + 0.027017 DCTP [cytosol] + 0.027017 DGTP [cytosol] + 0.026166 DTTP [cytosol] + 0.000223 Flavin adenine dinucleotide oxidized [cytosol] + 0.006715 Fe2+ [cytosol] + 0.007808 Fe3+ [cytosol] + 0.26316 L-Glutamine [cytosol] + 0.26316 L-Glutamate [cytosol] + 0.612638 Glycine [cytosol] + 0.215096 GTP [cytosol] + 48.6015 H2O [cytosol] + 0.094738 L-Histidine [cytosol] + 0.290529 L-Isoleucine [cytosol] + 0.195193 Potassium [cytosol] + 0.019456 KDO(2)-lipid IV(A) [periplasm] + 0.450531 L-Leucine [cytosol] + 0.343161 L-Lysine [cytosol] + 0.153686 L-Methionine [cytosol] + 0.008675 Magnesium [cytosol] + 0.000223 5,10-Methylenetetrahydrofolate [cytosol] + 0.000691 Mn2+ [cytosol] + 0.0001 Menaquinol 8 [cytosol] + 0.013894 Two disacharide linked murein units, pentapeptide crosslinked tetrapeptide (A2pm->D-ala) (middle of chain) [periplasm] + 0.001831 Nicotinamide adenine dinucleotide [cytosol] + 0.000447 Nicotinamide adenine dinucleotide phosphate [cytosol] + 0.017868 Phosphatidylethanolamine (dihexadecanoyl, n-C16:0) [cytosol] + 0.045946 Phosphatidylethanolamine (dihexadecanoyl, n-C16:0) [periplasm] + 0.054154 Phosphatidylethanolamine (dihexadec-9enoyl, n-C16:1) [cytosol] + 0.02106 Phosphatidylethanolamine (dihexadec-9enoyl, n-C16:1) [periplasm] + 0.185265 L-Phenylalanine [cytosol] + 0.000223 Protoheme [cytosol] + 0.221055 L-Proline [cytosol] + 0.000223 Pyridoxal 5'-phosphate [cytosol] + 0.000223 Riboflavin [cytosol] + 0.215792 L-Serine [cytosol] + 0.000223 Siroheme [cytosol] + 0.004338 Sulfate [cytosol] + 0.000223 5,6,7,8-Tetrahydrofolate [cytosol] + 0.000223 Thiamine diphosphate [cytosol] + 0.253687 L-Threonine [cytosol] + 0.056843 L-Tryptophan [cytosol] + 0.137896 L-Tyrosine [cytosol] + 0.144104 UTP [cytosol] + 0.423162 L-Valine [cytosol] + 0.000341 Zinc [cytosol] => 53.95 ADP [cytosol] + 53.95 H+ [cytosol] + 53.9457 Phosphate [cytosol] + 0.773903 Diphosphate [cytosol]